One subsystem of AGORA2 Escherichia coli DEC5B, a genome-scale metabolic model of Escherichia coli DEC5B, version 2.01: 34 reactions and 61 genes.

1. Alditol:NADP+ 1-oxidoreductase
   Glycitol + Nicotinamide adenine dinucleotide phosphate <-> Aldose + proton + Nicotinamide adenine dinucleotide phosphate - reduced  (cytosol)
   Genes: WP_001186359.1

2. Alditol:NAD+ 1-oxidoreductase
   Glycitol + Nicotinamide adenine dinucleotide <-> Aldose + proton + Nicotinamide adenine dinucleotide - reduced  (cytosol)
   Genes: WP_001186359.1

3. alpha-D-Glucose:NADP+ 1-oxidoreductase
   Nicotinamide adenine dinucleotide phosphate + D-glucitol <-> D-glucose + proton + Nicotinamide adenine dinucleotide phosphate - reduced  (cytosol)
   Genes: WP_001186359.1

4. xylose isomerase, EC 5.3.1.5
   D-glucose <-> D-Fructose  (cytosol)
   Genes: (WP_001149589.1 or ECDEC5B_RS04175) or (WP_000789986.1 or ECDEC5B_RS01815)
   MetaNetX MNXR93649

5. D-Fructose 2-phosphate phosphatase
   beta-D-Fructose 2-phosphate + Water <-> D-Fructose + proton + hydrogenphosphate  (cytosol)
   Genes: WP_001359304.1

6. Hexokinase (D-Fructose:ATP), EC 2.7.1.1, 2.7.1.4
   ATP + D-Fructose -> ADP + D-Fructose 6-phosphate + proton  (cytosol)
   KEGG R00867; MetaNetX MNXR100614

7. ADP:D-fructose-6-phosphate 1-phosphotransferase
   ADP + D-Fructose 6-phosphate <-> AMP + D-Fructose 1,6-bisphosphate + proton  (cytosol)
   Genes: WP_001300603.1 or ECDEC5B_RS03045 or WP_000621639.1

8. mannitol-1-phosphate 5-dehydrogenase, EC 1.1.1.17
   D-Mannitol 1-phosphate + Nicotinamide adenine dinucleotide <-> D-Fructose 6-phosphate + proton + Nicotinamide adenine dinucleotide - reduced  (cytosol)
   Genes: (WP_071529147.1 or WP_000645410.1 or ECDEC5B_RS04040) or (ECDEC5B_RS04040 or WP_071529147.1 or WP_000645410.1)
   MetaNetX MNXR83262

9. Mannose-6-Phosphate Isomerase, EC 5.3.1.8
   D-Mannose 6-phosphate <-> D-Fructose 6-phosphate  (cytosol)
   Genes: ECDEC5B_RS12670 or ECDEC5B_RS12610 or ECDEC5B_RS15225 or WP_001170658.1
   KEGG R01819; MetaNetX MNXR101382

10. sorbitol-6-phosphate dehydrogenase, EC 1.1.1.140
   Nicotinamide adenine dinucleotide + D-Sorbitol 6-phosphate <-> D-Fructose 6-phosphate + proton + Nicotinamide adenine dinucleotide - reduced  (cytosol)
   Genes: (WP_001195421.1 or ECDEC5B_RS01840 or ECDEC5B_RS09150) or (ECDEC5B_RS01840 or WP_001195421.1 or ECDEC5B_RS09150)
   MetaNetX MNXR84172

11. Ketohexokinase, EC 2.7.1.3
   ATP + D-Fructose -> ADP + D-Fructose 1-phosphate + proton  (cytosol)
   Genes: ECDEC5B_RS00420
   Rhea 18148; KEGG R00866; MetaNetX MNXR100936

12. D-Fructose 1-Phosphate D-Glyceraldehyde-3-Phosphate-Lyase, EC 4.1.2.13
   D-Fructose 1-phosphate <-> Dihydroxyacetone phosphate + D-Glyceraldehyde  (cytosol)
   Genes: (ECDEC5B_RS08025 or ECDEC5B_RS29905) or WP_000440775.1
   Rhea 30854; KEGG R02568; MetaNetX MNXR99460

13. L-fuculose 1-phosphate aldolase, EC 4.1.2.17
   L-Fuculose 1-phosphate <-> Dihydroxyacetone phosphate + (S)-lactaldehyde  (cytosol)
   Genes: ECDEC5B_RS08670 or ECDEC5B_RS06390
   MetaNetX MNXR82812

14. Rhamnulose-1-phosphate aldolase, EC 4.1.2.19
   L-Rhamnulose 1-phosphate <-> Dihydroxyacetone phosphate + (S)-lactaldehyde  (cytosol)
   Genes: ECDEC5B_RS02760 or WP_001179778.1
   MetaNetX MNXR84117

15. Triokinase, EC 2.7.1.28
   ATP + D-Glyceraldehyde -> ADP + Glyceraldehyde 3-phosphate + proton  (cytosol)
   Genes: WP_000706350.1 or WP_001301934.1 or ECDEC5B_RS21310
   KEGG R01059; MetaNetX MNXR104940

16. D-mannitol dehydrogenase, EC 1.1.1.67, 1.1.1.11
   D-Mannitol + Nicotinamide adenine dinucleotide <-> D-Fructose + proton + Nicotinamide adenine dinucleotide - reduced  (cytosol)
   Genes: WP_001003646.1 or ECDEC5B_RS12405
   MetaNetX MNXR79224

17. alpha-D-mannosyl-3-phosphoglycerate phosphohydrolase
   2-(alpha-D-Mannosyl)-3-phosphoglycerate + Water <-> proton + 2(alpha-D-Mannosyl)-D-glycerate + hydrogenphosphate  (cytosol)
   Genes: WP_000213425.1

18. ATP:erythritol 4-phosphotransferase
   ATP + Erythritol <-> ADP + D-Erythritol 4-phosphate  (cytosol)
   Genes: ECDEC5B_RS02640 or WP_000136783.1

19. Fructose-2, 6-Bisphosphate 2-Phosphatase, EC 3.1.3.46
   beta-D-fructofuranose 2,6-bisphosphate(4-) + Water -> D-Fructose 6-phosphate + hydrogenphosphate  (cytosol)
   Genes: ECDEC5B_RS21485
   KEGG R02731; MetaNetX MNXR99466

20. L-fucose isomerase, EC 5.3.1.25
   L-fucose <-> L-fuculose  (cytosol)
   Genes: WP_001033899.1 or ECDEC5B_RS08660
   MetaNetX MNXR2192

21. L-fuculokinase, EC 2.7.1.51
   ATP + L-fuculose -> ADP + L-Fuculose 1-phosphate + proton  (cytosol)
   Genes: WP_000808390.1 or ECDEC5B_RS08655
   MetaNetX MNXR2193

22. Fucokinase, EC 2.7.1.52
   ATP + L-fucose -> ADP + L-Fucose 1-phosphate + proton  (cytosol)
   Genes: WP_000091263.1 or ECDEC5B_RS11970
   MetaNetX MNXR99595

23. Hexokinase (D-Mannose:ATP), EC 2.7.1.1, 2.7.1.7
   ATP + D-Mannose -> ADP + proton + D-Mannose 6-phosphate  (cytosol)
   Rhea 11031; KEGG R01326; MetaNetX MNXR95795

24. Phosphomannomutase, EC 5.4.2.8
   D-Mannose 1-phosphate <-> D-Mannose 6-phosphate  (cytosol)
   Genes: ECDEC5B_RS12615 or ECDEC5B_RS12675
   Rhea 11143; KEGG R01818; MetaNetX MNXR101729

25. Mannose-1-Phosphate Guanylyltransferase (GDP), EC 2.7.7.22
   GDP + proton + D-Mannose 1-phosphate -> GDP-alpha-D-mannose(2-) + hydrogenphosphate  (cytosol)
   Genes: (ECDEC5B_RS12610 or ECDEC5B_RS12670) or (ECDEC5B_RS12610 or ECDEC5B_RS12670)
   Rhea 12908; KEGG R00883; MetaNetX MNXR101376

26. GDP-D-Mannose Dehydratase, EC 4.2.1.47
   GDP-alpha-D-mannose(2-) -> GDP-4-dehydro-6-deoxy-alpha-D-mannose(2-) + Water  (cytosol)
   Genes: WP_000048201.1 or WP_001359329.1 or ECDEC5B_RS12590 or ECDEC5B_RS12660
   Rhea 23823; KEGG R00888; MetaNetX MNXR100377

27. GDP-L-Fucose Synthase, EC 1.1.1.271
   GDP-4-dehydro-6-deoxy-alpha-D-mannose(2-) + proton + Nicotinamide adenine dinucleotide phosphate - reduced -> GDP-L-fucose(2-) + Nicotinamide adenine dinucleotide phosphate  (cytosol)
   Genes: ECDEC5B_RS12595 or ECDEC5B_RS12700
   Rhea 18888; KEGG R05692; MetaNetX MNXR100108

28. Alpha-galactosidase (EC 3.2.1.22)
   Water + mannotriose (beta-1,4) <-> D-Galactose + Melibiose  (cytosol)
   Genes: ECDEC5B_RS01335
   MetaNetX MNXR79744

29. mannitol 1 phosphatase
   Water + D-Mannitol 1-phosphate -> D-Mannitol + hydrogenphosphate  (cytosol)
   Genes: ECDEC5B_RS18615
   MetaNetX MNXR33003

30. L-rhamnose isomerase, EC 5.3.1.14
   L-Rhamnose <-> L-Rhamnulose  (cytosol)
   Genes: (ECDEC5B_RS02755 or WP_001301857.1) or (ECDEC5B_RS02755 or WP_001301857.1)
   MetaNetX MNXR4630

31. rhamnulokinase, EC 2.7.1.5
   ATP + L-Rhamnulose -> ADP + proton + L-Rhamnulose 1-phosphate  (cytosol)
   Genes: WP_000144081.1 or ECDEC5B_RS02750
   MetaNetX MNXR4631

32. salicylaldehyde:NAD+ oxidoreductase
   Water + Nicotinamide adenine dinucleotide + Salicylaldehyde <-> 2 proton + Nicotinamide adenine dinucleotide - reduced + Salicylic acid, o-Hydroxybenzoic acid  (cytosol)
   Genes: WP_000799956.1 or ECDEC5B_RS05025

33. L-sorbose 1-phosphate reductase, EC 1.1.1.-
   Nicotinamide adenine dinucleotide phosphate - reduced + L-Sorbose 1-phosphate <-> Nicotinamide adenine dinucleotide phosphate + D-Sorbitol 6-phosphate  (cytosol)
   Genes: WP_000858545.1 or ECDEC5B_RS01865 or WP_000853229.1
   MetaNetX MNXR59462

34. Xylitol:NADP+ oxidoreductase, EC 1.1.1.179
   Nicotinamide adenine dinucleotide phosphate + xylitol <-> proton + Nicotinamide adenine dinucleotide phosphate - reduced + aldehydo-D-xylose  (cytosol)
   Genes: WP_001186359.1

Genes: WP_001300603.1, ECDEC5B_RS03045, WP_000621639.1, WP_001186359.1, WP_000213425.1, WP_001359304.1, ECDEC5B_RS02640, WP_000136783.1, ECDEC5B_RS08025, ECDEC5B_RS29905, WP_000440775.1, ECDEC5B_RS21485, WP_001033899.1, ECDEC5B_RS08660, WP_000808390.1, ECDEC5B_RS08655, ECDEC5B_RS08670, ECDEC5B_RS06390, WP_000091263.1, ECDEC5B_RS11970, ECDEC5B_RS12595, ECDEC5B_RS12700, WP_000048201.1, WP_001359329.1, ECDEC5B_RS12590, ECDEC5B_RS12660, ECDEC5B_RS00420, WP_071529147.1, WP_000645410.1, ECDEC5B_RS04040, ECDEC5B_RS12610, ECDEC5B_RS12670, ECDEC5B_RS15225, WP_001170658.1, ECDEC5B_RS01335, WP_001003646.1, ECDEC5B_RS12405, ECDEC5B_RS18615, ECDEC5B_RS12615, ECDEC5B_RS12675, ECDEC5B_RS02755, WP_001301857.1, WP_000144081.1, ECDEC5B_RS02750, ECDEC5B_RS02760, WP_001179778.1, WP_001195421.1, ECDEC5B_RS01840, ECDEC5B_RS09150, WP_000799956.1, ECDEC5B_RS05025, WP_000858545.1, ECDEC5B_RS01865, WP_000853229.1, WP_000706350.1, WP_001301934.1, ECDEC5B_RS21310, WP_001149589.1, ECDEC5B_RS04175, WP_000789986.1, ECDEC5B_RS01815

Subsystem: Fructose and mannose metabolism